Cardiolipin Biosynthesis CL(18:4(6Z,9Z,12Z,15Z)/16:1(9Z)/16:1(9Z)/22:6(4Z,7Z,10Z,13Z,16Z,19Z)) (SMP0219280)

Organism: Homo sapiens
Category: Metabolite Pathway / Metabolic

Description
Cardiolipin (CL) is an important component of the inner mitochondrial membrane where it constitutes about 20% of the total lipid composition. It is essential for the optimal function of numerous enzymes that are involved in mitochondrial energy metabolism (Wikipedia). Cardiolipin biosynthesis occurs mainly in the mitochondria, but there also exists an alternative synthesis route for CDP-diacylglycerol that takes place in the endoplasmic reticulum. This second route may supplement this pathway. All membrane-localized enzymes are coloured dark green in the image. First, dihydroxyacetone phosphate (or glycerone phosphate) from glycolysis is used by the cytosolic enzyme glycerol-3-phosphate dehydrogenase [NAD(+)] to synthesize sn-glycerol 3-phosphate. Second, the mitochondrial outer membrane enzyme glycerol-3-phosphate acyltransferase esterifies an acyl-group to the sn-1 position of sn-glycerol 3-phosphate to form 1-acyl-sn-glycerol 3-phosphate (lysophosphatidic acid or LPA). Third, the enzyme 1-acyl-sn-glycerol-3-phosphate acyltransferase converts LPA into phosphatidic acid (PA or 1,2-diacyl-sn-glycerol 3-phosphate) by esterifying an acyl-group to the sn-2 position of the glycerol backbone. PA is then transferred to the inner mitochondrial membrane to continue cardiolipin synthesis. Fourth, magnesium-dependent phosphatidate cytidylyltransferase catalyzes the conversion of PA into CDP-diacylglycerol. Fifth, CDP-diacylglycerol--glycerol-3-phosphate 3-phosphatidyltransferase synthesizes phosphatidylglycerophosphate (PGP). Sixth, phosphatidylglycerophosphatase and protein-tyrosine phosphatase dephosphorylates PGP to form phosphatidylglycerol (PG). Last, cardiolipin synthase catalyzes the synthesis of cardiolipin by transferring a phosphatidyl group from a second CDP-diacylglycerol to PG. It requires a divalent metal cation cofactor.

Reactions among these elements
1. Dihydroxyacetone phosphate + NADH => Glycerol 3-phosphate + NAD; catalysed by Glycerol-3-phosphate dehydrogenase [NAD(+)], cytoplasmic (GPD1)
2. Stearidonoyl-CoA + Glycerol 3-phosphate => Coenzyme A + LysoPA(18:4(6Z,9Z,12Z,15Z)/0:0); catalysed by Glycerol-3-phosphate acyltransferase (GPAM)

Proteins
Glycerol-3-phosphate dehydrogenase [NAD(+)], cytoplasmic (GPD1, P21695); 1-Acyl-sn-glycerol-3-phosphate acyltransferase epsilon (AGPAT5, Q9NUQ2); Phosphatidate cytidylyltransferase 2 (CDS2, O95674); CDP-diacylglycerol--glycerol-3-phosphate 3-phosphatidyltransferase, mitochondrial (PGS1, Q32NB8); Phosphatidylglycerophosphatase and protein-tyrosine phosphatase 1 (PTPMT1, Q8WUK0); Cardiolipin synthase (CRLS1, Q9UJA2); Glycerol-3-phosphate acyltransferase

Genes in the diagram
GPAM

Metabolites
CDP-DG(16:1(9Z)/22:6(4Z,7Z,10Z,13Z,16Z,19Z)); Coenzyme A; Cytidine monophosphate; Cytidine triphosphate; Dihydroxyacetone phosphate; Glycerol 3-phosphate; Hydrogen Ion; LysoPA(18:4(6Z,9Z,12Z,15Z)/0:0); NAD; NADH; PA(18:4(6Z,9Z,12Z,15Z)/16:1(9Z)); Palmitoleyl-CoA; PG(16:0/16:0); Phosphate; Pyrophosphate; Stearidonoyl-CoA; Water

References
PMID 16678169, PMID 21173190, PMID 22409430, PMID 18238778, PMID 24549054, PMID 7772607, PMID 14702039, PMID 17974005